A KEGG organism pathway
Organism: Methylomonas sp. LL1 (Prokaryotes > Bacteria > other Gammaproteobacteria > Methylomonas)
The steps and any description are KEGG's general ones. This genome's genes are matched to them by orthology.

## Reactions
  UDP-alpha-D-galactose <=> UDP-glucose. UDP-glucose <=> UDP-alpha-D-galactose (R00291, EC 5.1.3.2). Catalysed by UDP-glucose 4-epimerase: galE (IVG45_08140), IVG45_08245.
  alpha-D-Glucose <=> alpha-D-Glucose 6-phosphate. ATP + alpha-D-Glucose <=> ADP + alpha-D-Glucose 6-phosphate (R01786, EC 2.7.1.2). Catalysed by glucokinase: glk (IVG45_19695).
  D-Glucose 1-phosphate <=> UDP-glucose. UTP + D-Glucose 1-phosphate <=> Diphosphate + UDP-glucose (R00289, EC 2.7.7.9). Catalysed by UTP--glucose-1-phosphate uridylyltransferase: galU (IVG45_02570).
  D-Glucose 1-phosphate <=> alpha-D-Glucose 6-phosphate (R00959, EC 5.4.2.2). Catalysed by phosphoglucomutase: IVG45_15700; phosphomannomutase / phosphoglucomutase: IVG45_21860.

Name of this pathway: Galactose metabolism - Methylomonas sp. LL1
KEGG pathway mell00052
Class: Metabolism > Carbohydrate metabolism
